Shikimate pathway in Arabidopsis thaliana
Subsystem of Arnold2014 (HAHerrmann/FluxSamplingComparison), a genome-scale metabolic model of Arabidopsis thaliana. It holds 7 reactions and 10 genes.

1. DAHP synthase (DAHPS_h), EC 2.5.1.54
   H2O, water + Erythrose 4-phosphate + Phosphoenolpyruvate -> Orthophosphate + 3-Deoxy-D-arabino-heptulosonate-7-phosphate  (chloroplast)
   Genes: AT1G22410 or DHS1 or DHS2

2. DHQ synthase (DHQS_h), EC 4.2.3.4
   3-Deoxy-D-arabino-heptulosonate-7-phosphate -> Orthophosphate + 3-Dehydroquinate  (chloroplast)
   Genes: AT5G66120

3. DHQ dehydratase (DHQDH_h), EC 4.2.1.10
   3-Dehydroquinate -> H2O, water + 3-Dehydroshikimate  (chloroplast)
   Genes: MEE32

4. SA dehydrogenase (SADH_h), EC 1.1.1.25
   H+, proton + Nicotinamide adenine dinucleotide phosphate - reduced + 3-Dehydroshikimate -> Nicotinamide adenine dinucleotide phosphate + Shikimate  (chloroplast)
   Genes: MEE32

5. SA kinase (SAK_h), EC 2.7.1.71
   Adenosine triphosphate + Shikimate -> H+, proton + Adenosine diphosphate + Shikimate 3-phosphate  (chloroplast)
   Genes: SK1 or SK2

6. EPSP synthase (EPSPS_h), EC 2.5.1.19
   Phosphoenolpyruvate + Shikimate 3-phosphate -> Orthophosphate + 5-Enolpyruvyl-shikimate-3-phosphate  (chloroplast)
   Genes: AT2G45300 or AT1G48860

7. CHR synthase (CHRS_h), EC 4.2.3.5
   5-Enolpyruvyl-shikimate-3-phosphate -> Orthophosphate + Chorismate  (chloroplast)
   Genes: EMB1144

Genes: AT1G22410, DHS1, DHS2, AT5G66120, MEE32, SK1, SK2, AT2G45300, AT1G48860, EMB1144